Glycine, serine and threonine metabolism in Homo sapiens
Subsystem of blankName (saracardoso/Metabolic_Models), a genome-scale metabolic model of Homo sapiens. It holds 63 reactions and 50 genes.

reaction | equation | compartment | EC | gene rule | PMID
MAR00457 | ATP + glycerate -> 3-phospho-D-glycerate + ADP + H+ | cytosol | 2.7.1.31 | GLYCTK | 16753811, 216417, 2537226, 6252205
MAR03839 | 3-phospho-D-glycerate + NAD+ <-> 3-phosphonooxypyruvate + H+ + NADH | cytosol | 1.1.1.95 | PHGDH or UBAC2 | 14645240
MAR03841 | 3-phosphonooxypyruvate + glutamate <-> 3-phosphoserine + AKG | cytosol | 2.6.1.52 | PSAT1 | 12633500, 6089514
MAR03843 | 3-phosphoserine + H2O -> Pi + serine | cytosol | 3.1.3.3 | VPS29 or PSPH | 4307821 Closed in the default model.
MAR03845 | serine + THF <-> 5,10-methylene-THF + glycine + H2O | cytosol | 2.1.2.1 | SHMT1 | 10762066, 6821365, 8505317
MAR03901 | glycine + SAM -> H+ + SAH + sarcosine | cytosol | 2.1.1.20 | GNMT | 9597750 Closed in the default model.
MAR04700 | formaldehyde + H+ + NADPH + sarcosine -> dimethylglycine + H2O + NADP+ | cytosol | 1.5.8.4 | PDPR or DMGDH | - Closed in the default model.
MAR04582 | arginine + glycine <-> guanidinoacetate + ornithine | cytosol | 2.1.4.1 | GATM | 15465786, 9148748
Formation of Hexanoyl-Glycine | glycine + hexanoyl-CoA -> CoA + H+ + Hexanoyl-Glycine | cytosol | 2.3.1.13 | GLYAT | 500826, 8283379, 22133302, 8725270 Closed in the default model.
Formation of Suberyl-Glycine | glycine + Suberyl Coenzyme A -> CoA + H+ + Suberyl-Glycine | cytosol | 2.3.1.13 | GLYAT | 2775902, 947635 Closed in the default model.
MAR03883 | serine -> H+ + NH3 + pyruvate | cytosol | 4.3.1.17, 4.3.1.19 | SDS or SDSL or SRR | 4433562 Closed in the default model.
MAR04198 | pyruvate + serine -> alanine + hydroxypyruvate | cytosol | 2.6.1.51 | AGXT | 10347152, 6469715
MAR04200 | serine -> dehydroalanine + H2O | cytosol | 4.3.1.17, 4.3.1.19 | SDS or SDSL or SRR | 4433562
MAR03974 | dehydroalanine + H2O -> H+ + NH3 + pyruvate | cytosol | 4.3.1.17, 4.3.1.19 | SDS or SDSL or SRR | 15618015, 4156834 Closed in the default model.
MAR00460 | ATP + glycerate -> 3-phospho-D-glycerate + ADP + H+ | mitochondria | 2.7.1.31 | GLYCTK | 16753811, 216417, 2537226, 6252205
MAR03750 | CoA + H+ + isobutyrylglycine -> glycine + isobutyryl-CoA | mitochondria | 2.3.1.13 | GLYAT or GLYATL2 or GLYATL1 | 3707752 Closed in the default model.
MAR03771 | CoA + H+ + isovalerylglycine <-> glycine + isovaleryl-CoA | mitochondria | 2.3.1.13 | GLYAT or GLYATL2 or GLYATL1 | 3707752
MAR03782 | 2-methylbutyryl-CoA + glycine -> 2-methylbutyrylglycine + CoA + H+ | mitochondria | 2.3.1.13 | GLYAT or GLYATL2 or GLYATL1 | 3707752 Closed in the default model.
MAR03847 | CoA + L-2-amino-3-oxobutanoic acid <-> acetyl-CoA + glycine | mitochondria | 2.3.1.29 | GCAT | -
Acetylation of Glycine | acetyl-CoA + glycine -> CoA + H+ + Acetyl-Glycine | mitochondria | - | - | 24816252
Acetylation of Threonine | acetyl-CoA + threonine -> CoA + H+ + Acetyl-Threonine | mitochondria | - | - | 24816252 Closed in the default model.
Acetylation of Homoserine | acetyl-CoA + homoserine -> CoA + H+ + Acetylhomoserine | mitochondria | - | - | 24816252 Closed in the default model.
MAR03939 | 2-amino-3-oxoadipate + CoA <-> glycine + succinyl-CoA | mitochondria | 2.3.1.37 | ALAS1 or ALAS2 or CPNE7 | 7592562
MAR04742 | glycine + H+ + succinyl-CoA -> 5-aminolevulinate + CO2 + CoA | mitochondria | 2.3.1.37 | ALAS1 or ALAS2 or CPNE7 | 7592562
MAR04792 | 5,10-methylene-THF + glycine + H2O <-> serine + THF | mitochondria | 2.1.2.1 | SHMT2 | 10762066, 6821365, 8505317
MAR08434 | S-aminomethyldihydrolipoamide + THF -> 5,10-methylene-THF + dihydrolipoamide + H+ + NH3 | mitochondria | 1.8.1.4, 2.1.2.10 | DLD and GCSH and AMT and GLDC | -
MAR06409 | H+ + lipoamide + NADH <-> dihydrolipoamide + NAD+ | mitochondria | 1.8.1.4, 2.1.2.10 | DLD and GCSH and AMT and GLDC | 2643922
MAR08436 | S-aminomethyldihydrolipoylprotein + THF -> 5,10-methylene-THF + dihydrolipoylprotein + H+ + NH3 | mitochondria | 1.8.1.4, 2.1.2.10 | DLD and GCSH and AMT and GLDC | -
MAR08437 | H+ + lipoylprotein + NADH <-> dihydrolipoylprotein + NAD+ | mitochondria | 1.8.1.4, 2.1.2.10 | DLD and GCSH and AMT and GLDC | -
MAR08433 | glycine + H+ + lipoamide -> CO2 + S-aminomethyldihydrolipoamide | mitochondria | 1.8.1.4, 2.1.2.10 | DLD and GCSH and AMT and GLDC | -
MAR08435 | glycine + H+ + lipoylprotein -> CO2 + S-aminomethyldihydrolipoylprotein | mitochondria | 1.4.4.2 | DLD and GCSH and AMT and GLDC | -
Formation of Propionyl-Glycine | glycine + propanoyl-CoA -> CoA + H+ + Propionyl-Glycine | mitochondria | 2.3.1.13 | GLYAT | - Closed in the default model.
Formation of Tiglylglycine | glycine + tiglyl-CoA -> CoA + H+ + Tiglyl Glycine | mitochondria | 2.3.1.13 | GLYAT | - Closed in the default model.
MAR03752 | FADH2 + methacrylyl-CoA <-> FAD + isobutyryl-CoA | mitochondria | 1.3.8.5 | ACADSB | -
MAR03772 | 3-methylcrotonoylglycine + CoA + H+ -> 3-methylcrotonyl-CoA + glycine | mitochondria | 2.3.1.13 | GLYAT or GLYATL2 or GLYATL1 | 657530, 11406611 Closed in the default model.
MAR03770 | 3-methylcrotonyl-CoA + FADH2 -> FAD + isovaleryl-CoA | mitochondria | 1.3.8.5 | ACADSB | - Closed in the default model.
MAR03784 | 2-methylbutyryl-CoA + FAD -> FADH2 + tiglyl-CoA | mitochondria | 1.3.8.5 | ACADSB | - Closed in the default model.
MAR03849 | H2O + O2 + sarcosine -> formaldehyde + glycine + H2O2 | peroxisome | 1.5.3.1, 1.5.99.1 | SARDH or PIPOX | - Closed in the default model.
MAR04789 | glycine + H2O + O2 -> glyoxalate + H+ + H2O2 + NH3 | peroxisome | 1.4.3.3 | DAO | - Closed in the default model.
MAR04791 | alanine + glyoxalate -> glycine + pyruvate | peroxisome | 2.6.1.44 | AGXT | - Closed in the default model.
MAR04467 | pyruvate + serine -> alanine + hydroxypyruvate | peroxisome | 2.6.1.51 | AGXT | - Closed in the default model.
MAR03852 | aminoacetone + H2O + O2 -> H+ + H2O2 + methylglyoxal + NH3 | cytosol | 1.4.3.21 | AOC3 | - Closed in the default model.
MAR03856 | H+ + methylglyoxal + NADH -> D-lactaldehyde + NAD+ | cytosol | 1.1.1.79, 1.1.1.81 | GRHPR | -
MAR03860 | H+ + L-2-amino-3-oxobutanoic acid -> aminoacetone + CO2 | mitochondria | - | - | -
MAR04199 | H2O + N-acetyl-L-alanine -> acetate + alanine | cytosol | 3.5.1.14 | ABHD14A-ACY1 or ACY1 | 9518469 Closed in the default model.
MAR04584 | ATP + creatine <-> ADP + creatine-phosphate + H+ | cytosol | 2.7.3.2 | CKM or CKMT2 or CKB or CKMT1A or CKMT1B | -
MAR04696 | choline + NAD+ -> betaine_aldehyde + H+ + NADH | cytosol | 1.1.99.1 | CHDH | -
MAR04697 | betaine_aldehyde + H2O + NAD+ -> betaine + 2 H+ + NADH | cytosol | 1.2.1.8 | ALDH7A1 | 10505788, 7646513 Closed in the default model.
MAR04699 | betaine + homocysteine -> dimethylglycine + methionine | cytosol | 2.1.1.5 | BHMT2 or BHMT | - Closed in the default model.
MAR04698 | betaine_aldehyde + H2O + NADP+ -> betaine + 2 H+ + NADPH | cytosol | 1.2.1.8 | ALDH7A1 | 10505788, 7646513
MAR04788 | alanine + glyoxalate -> glycine + pyruvate | mitochondria | 2.6.1.44 | AGXT2 or AGXT | - Closed in the default model.
MAR08439 | dimethylglycine + FAD + H2O -> FADH2 + formaldehyde + sarcosine | mitochondria | 1.5.8.4 | DMGDH | - Closed in the default model.
MAR08441 | choline + FAD -> betaine_aldehyde + FADH2 | mitochondria | 1.1.99.1 | CHDH | - Closed in the default model.
MAR08440 | betaine_aldehyde + H2O + NAD+ -> betaine + 2 H+ + NADH | mitochondria | 1.2.1.8 | ALDH7A1 | - Closed in the default model.
MAR09718 | ATP + homoserine -> ADP + H+ + O-phospho-L-homoserine | cytosol | 2.7.1.39 | - | -
MAR09486 | H2O + O-phospho-L-homoserine -> Pi + threonine | cytosol | 4.2.3.1 | THNSL1 | -
MAR04284 | threonine -> acetaldehyde + glycine | cytosol | - | - | - Closed in the default model.
MAR04348 | threonine -> 2-oxobutyrate + H+ + NH3 | cytosol | 4.3.1.19 | SDS or SDSL | - Closed in the default model.
MAR08442 | 2-oxobutyrate + CoA + NAD+ -> CO2 + NADH + propanoyl-CoA | cytosol | 1.2.7.2 | - | - Closed in the default model.
MAR05392 | 6 ATP + 6 glutamate + THF -> 6 ADP + 6 H+ + 6 Pi + THF-hexaglutamate | cytosol | 6.3.2.17 | FPGS | 16859665, 2645826, 2695555, 7027025, 7142207
MAR05393 | 6 H2O + THF-hexaglutamate -> 6 glutamate + THF | cytosol | 3.4.19.9 | GGH | 12909365, 16859665
MAR07702 | glyoxalate + H+ + NADPH <-> glycolate + NADP+ | cytosol | 1.1.1.79, 1.1.1.81 | GRHPR | -
MAR07703 | glycolate + O2 -> glyoxalate + H2O2 | cytosol | 1.1.3.15 | HAO1 or HAO2 | - Closed in the default model.